filtered-Reactions.tbl (DriesClose/Validation-PaRMMoSaHN): lupulone and humulone biosynthesis
Organism: an organism or community that the file does not name
3 reactions.

- ATP + CoA + Acetate → PPi + H+ + AMP + Acetyl-CoA in the cytosol. Acetate:CoA ligase (AMP-forming) (EC 6.2.1.1), no gene assigned. KEGG R00235; MetaNetX MNXR95413.
- ATP + Acetate → PPi + Acetyl adenylate in the cytosol. ATP:acetate adenylyltransferase (EC 6.2.1.1), no gene assigned. KEGG R00316; MetaNetX MNXR105307.
- CoA + Acetyl adenylate → H+ + AMP + Acetyl-CoA in the cytosol. acetyl adenylate:CoA acetyltransferase (EC 6.2.1.1), no gene assigned. KEGG R00236; MetaNetX MNXR105304.